Selenoamino acid metabolism in Salmonella enterica subsp enterica serovar Agona str 40 E 08
Subsystem of AGORA2 Salmonella enterica subsp enterica serovar Agona str 40 E 08, a genome-scale metabolic model of Salmonella enterica subsp enterica serovar Agona str 40 E 08, version 2.01. It holds 3 reactions and 4 genes.

- Water + Se-Adenosylselenohomocysteine => Adenosine + Selenohomocysteine in the cytosol. Se-Adenosylselenohomocysteine Hydrolase (EC 3.3.1.1), encoded by WP_001007164.1. MetaNetX MNXR4794.
- ATP + Water + Selenide => AMP + hydrogenphosphate + Selenophosphate in the cytosol. Selenophosphate Synthase (EC 2.7.9.3), encoded by SA40A_RS13350 or WP_000434528.1. MetaNetX MNXR84186.
- Selenophosphate + L-Seryl-tRNA(Sec) => proton + hydrogenphosphate + L-Selenocysteinyl-tRNA(Sec) in the cytosol. selenocysteine synthase (EC 2.9.1.1), encoded by WP_000933973.1.

Genes: WP_001007164.1, WP_000933973.1, SA40A_RS13350, WP_000434528.1